One subsystem of KBase model GCF_000568815.1, a genome-scale metabolic model of Sulfurospirillum multivorans DSM 12446: 7 reactions and 19 genes.
The model file names no subsystems; reactions are grouped by the subsystem or pathway that their identifiers have in BiGG, VMH, KEGG or MetaCyc, so a group may be only a fragment of its pathway.

- H2O [cytosol] + ATP [cytosol] + Cd2+ [cytosol] => ADP [cytosol] + Phosphate [cytosol] + H+ [cytosol] + Cd2+ [extracellular space]. Cadmium-translocating P-type ATPase (EC 3.6.3.3, 3.6.3.46, 3.A.3.-.-), encoded by SMUL_RS13710 and SMUL_RS05060 and SMUL_RS13680 and SMUL_RS10135.
- H2O [cytosol] + ATP [cytosol] + Fe2+ [extracellular space] => ADP [cytosol] + Phosphate [cytosol] + H+ [cytosol] + Fe2+ [cytosol]. iron (II) transport via ABC system, encoded by SMUL_RS13765 and SMUL_RS13535 and SMUL_RS11060 and SMUL_RS13760.
- H2O [cytosol] + ATP [cytosol] + Phosphate [extracellular space] <=> ADP [cytosol] + 2 Phosphate [cytosol] + H+ [cytosol]. phosphate-transporting ATPase (EC 3.6.3.27, 3.A.1.7.-, 7.3.2.1), encoded by SMUL_RS15695 and SMUL_RS12885 and SMUL_RS12880 and SMUL_RS12870 and SMUL_RS12875.
- H2O [cytosol] + ATP [cytosol] + Zn2+ [extracellular space] => ADP [cytosol] + Phosphate [cytosol] + Zn2+ [cytosol] + H+ [cytosol]. zinc transport via ABC system (EC 3.A.1.15.-, 7.2.2.s), encoded by SMUL_RS00935 and SMUL_RS00930 and SMUL_RS00925.
- H2O [cytosol] + ATP [cytosol] + K+ [extracellular space] => ADP [cytosol] + Phosphate [cytosol] + H+ [cytosol] + K+ [cytosol]. K(+)-importing ATPase (EC 3.6.3.10, 3.6.3.12, 7.2.2.d), encoded by SMUL_RS14780 or SMUL_RS14785 or SMUL_RS14775.
- H2O [cytosol] + ATP [cytosol] + fe3 [extracellular space] => ADP [cytosol] + Phosphate [cytosol] + H+ [cytosol] + fe3 [cytosol]. ATP phosphohydrolase (ferric-ion-transporting) (EC 3.6.3.30, 7.2.2.e), no gene assigned.
- H2O [cytosol] + ATP [cytosol] + Hg2+ [cytosol] => ADP [cytosol] + Phosphate [cytosol] + H+ [cytosol] + Hg2+ [extracellular space]. Mercury (Hg+2) ABC transporter, encoded by SMUL_RS13710 and SMUL_RS05060 and SMUL_RS13680 and SMUL_RS10135.

Genes: SMUL_RS13710, SMUL_RS05060, SMUL_RS13680, SMUL_RS10135, SMUL_RS13765, SMUL_RS13535, SMUL_RS11060, SMUL_RS13760, SMUL_RS15695, SMUL_RS12885, SMUL_RS12880, SMUL_RS12870, SMUL_RS12875, SMUL_RS00935, SMUL_RS00930, SMUL_RS00925, SMUL_RS14780, SMUL_RS14785, SMUL_RS14775

Subsystem: Inorganic Ion Transport and Metabolism